# Metabolic pathways - Alicyclobacillus curvatus (part 2 of 8)
KEGG pathway acur01100
Organism: Alicyclobacillus curvatus (Prokaryotes > Bacteria > Bacilli > Alicyclobacillus)
Genes are placed on KEGG's reference pathway by orthology. The organism may not use every step.

## Methionine biosynthesis, aspartate => homoserine => methionine (module M00017, complete in this genome)
(9) L-Homocysteine <=> L-Methionine. 5-Methyltetrahydrofolate + L-Homocysteine <=> Tetrahydrofolate + L-Methionine (R00946, EC 2.1.1.13). Catalysed by 5-methyltetrahydrofolate--homocysteine methyltransferase: metH (JZ785_19250); methionine synthase / methylenetetrahydrofolate reductase (NADH): JZ785_19255.

## C5 isoprenoid biosynthesis, non-mevalonate pathway (module M00096, complete in this genome)
(1) D-Glyceraldehyde 3-phosphate + Pyruvate <=> 1-Deoxy-D-xylulose 5-phosphate. Pyruvate + D-Glyceraldehyde 3-phosphate <=> 1-Deoxy-D-xylulose 5-phosphate + CO2 (R05636, EC 2.2.1.7). Catalysed by 1-deoxy-D-xylulose-5-phosphate synthase: JZ785_05580.
(2) 1-Deoxy-D-xylulose 5-phosphate <=> 2-C-Methyl-D-erythritol 4-phosphate. 2-C-Methyl-D-erythritol 4-phosphate + NADP+ <=> 1-Deoxy-D-xylulose 5-phosphate + NADPH + H+ (R05688, EC 1.1.1.267). Catalysed by 1-deoxy-D-xylulose-5-phosphate reductoisomerase: JZ785_08035.
(3) 2-C-Methyl-D-erythritol 4-phosphate <=> 4-(Cytidine 5'-diphospho)-2-C-methyl-D-erythritol. 2-C-Methyl-D-erythritol 4-phosphate + CTP <=> 4-(Cytidine 5'-diphospho)-2-C-methyl-D-erythritol + Diphosphate (R05633, EC 2.7.7.60). Catalysed by 2-C-methyl-D-erythritol 4-phosphate cytidylyltransferase: ispD (JZ785_16790).
(4) 4-(Cytidine 5'-diphospho)-2-C-methyl-D-erythritol <=> 2-Phospho-4-(cytidine 5'-diphospho)-2-C-methyl-D-erythritol. 4-(Cytidine 5'-diphospho)-2-C-methyl-D-erythritol + ATP <=> 2-Phospho-4-(cytidine 5'-diphospho)-2-C-methyl-D-erythritol + ADP (R05634, EC 2.7.1.148). Catalysed by 4-diphosphocytidyl-2-C-methyl-D-erythritol kinase: ispE (JZ785_17045).
(5) 2-Phospho-4-(cytidine 5'-diphospho)-2-C-methyl-D-erythritol <=> 2-C-Methyl-D-erythritol 2,4-cyclodiphosphate. 2-Phospho-4-(cytidine 5'-diphospho)-2-C-methyl-D-erythritol <=> 2-C-Methyl-D-erythritol 2,4-cyclodiphosphate + CMP (R05637, EC 4.6.1.12). Catalysed by 2-C-methyl-D-erythritol 2,4-cyclodiphosphate synthase: JZ785_16785.
(6) 2-C-Methyl-D-erythritol 2,4-cyclodiphosphate <=> 1-Hydroxy-2-methyl-2-butenyl 4-diphosphate. 2-C-Methyl-D-erythritol 2,4-cyclodiphosphate + 2 Reduced ferredoxin <=> 1-Hydroxy-2-methyl-2-butenyl 4-diphosphate + H2O + 2 Oxidized ferredoxin (R08689, EC 1.17.7.1). Catalysed by (E)-4-hydroxy-3-methylbut-2-enyl-diphosphate synthase: ispG (JZ785_12290). Alternatively: 1-Hydroxy-2-methyl-2-butenyl 4-diphosphate + H2O + Oxidized flavodoxin <=> 2-C-Methyl-D-erythritol 2,4-cyclodiphosphate + Reduced flavodoxin (R10859, EC 1.17.7.3). Catalysed by (E)-4-hydroxy-3-methylbut-2-enyl-diphosphate synthase: ispG.
(7) 1-Hydroxy-2-methyl-2-butenyl 4-diphosphate <=> Isopentenyl diphosphate. 1-Hydroxy-2-methyl-2-butenyl 4-diphosphate + 2 Reduced ferredoxin + 2 H+ <=> Isopentenyl diphosphate + 2 Oxidized ferredoxin + H2O (R05884, EC 1.17.7.4). Catalysed by 4-hydroxy-3-methylbut-2-en-1-yl diphosphate reductase: JZ785_11640.
(8) Isopentenyl diphosphate <=> Dimethylallyl diphosphate (R01123, EC 5.3.3.2). Catalysed by isopentenyl-diphosphate Delta-isomerase: JZ785_23945.

## Heme biosynthesis, bacteria, glutamyl-tRNA => coproporphyrin III => heme (module M00926, complete in this genome)
(1) L-Glutamyl-tRNA(Glu) <=> (S)-4-Amino-5-oxopentanoate. L-Glutamyl-tRNA(Glu) + NADPH + H+ <=> (S)-4-Amino-5-oxopentanoate + tRNA(Glu) + NADP+ (R04109, EC 1.2.1.70). Catalysed by glutamyl-tRNA reductase: JZ785_05240.
(2) (S)-4-Amino-5-oxopentanoate <=> 5-Aminolevulinate. 5-Aminolevulinate <=> (S)-4-Amino-5-oxopentanoate (R02272, EC 5.4.3.8). Catalysed by glutamate-1-semialdehyde 2,1-aminomutase: JZ785_01225, hemL (JZ785_05265).
(3) 5-Aminolevulinate <=> Porphobilinogen. 2 5-Aminolevulinate <=> Porphobilinogen + 2 H2O (R00036, EC 4.2.1.24). Catalysed by porphobilinogen synthase: hemB (JZ785_05260).
(4) Porphobilinogen <=> Hydroxymethylbilane. 4 Porphobilinogen + H2O <=> Hydroxymethylbilane + 4 Ammonia (R00084, EC 2.5.1.61). Catalysed by hydroxymethylbilane synthase: hemC (JZ785_05250).
(5) Hydroxymethylbilane <=> Uroporphyrinogen III. Hydroxymethylbilane <=> Uroporphyrinogen III + H2O (R03165, EC 4.2.1.75). Catalysed by uroporphyrinogen-III synthase: JZ785_05255; uroporphyrinogen III methyltransferase / synthase: cobA (JZ785_03180), cobA (JZ785_26105).
(6) Uroporphyrinogen III <=> Coproporphyrinogen III. Uroporphyrinogen III <=> Coproporphyrinogen III + 4 CO2 (R03197, EC 4.1.1.37). Catalysed by uroporphyrinogen decarboxylase: hemE (JZ785_00775).
(7) Coproporphyrinogen III <=> Coproporphyrin III. Coproporphyrinogen III + 3 Oxygen <=> Coproporphyrin III + 3 Hydrogen peroxide (R04178, EC 1.3.3.15). Catalysed by protoporphyrinogen/coproporphyrinogen III oxidase: hemG (JZ785_00765), hemG (JZ785_03290), hemG (JZ785_06460).
(8) Coproporphyrin III <=> Fe-coproporphyrin III. Fe-coproporphyrin III + 2 H+ <=> Coproporphyrin III + Fe2+ (R11329, EC 4.99.1.9). Catalysed by protoporphyrin/coproporphyrin ferrochelatase: JZ785_00770.
(9) Fe-coproporphyrin III <=> Heme. Fe-coproporphyrin III + 2 Hydrogen peroxide <=> Heme + 2 CO2 + 4 H2O (R11522, EC 1.3.98.5). Catalysed by hydrogen peroxide-dependent heme synthase: JZ785_12450, JZ785_16020.

## Riboflavin biosynthesis, plants and bacteria, GTP => riboflavin/FMN/FAD (module M00125, complete in this genome)
(1) GTP <=> 2,5-Diamino-6-(5-phospho-D-ribosylamino)pyrimidin-4(3H)-one. GTP + 4 H2O <=> Formate + 2,5-Diamino-6-(5-phospho-D-ribosylamino)pyrimidin-4(3H)-one + 2 Orthophosphate (R00425, EC 3.5.4.25). Catalysed by 3,4-dihydroxy 2-butanone 4-phosphate synthase / GTP cyclohydrolase II: JZ785_24725.
(2) 2,5-Diamino-6-(5-phospho-D-ribosylamino)pyrimidin-4(3H)-one <=> 5-Amino-6-(5'-phosphoribosylamino)uracil. 2,5-Diamino-6-(5-phospho-D-ribosylamino)pyrimidin-4(3H)-one + H2O <=> 5-Amino-6-(5'-phosphoribosylamino)uracil + Ammonia (R03459, EC 3.5.4.26). Catalysed by diaminohydroxyphosphoribosylaminopyrimidine deaminase / 5-amino-6-(5-phosphoribosylamino)uracil reductase: ribD (JZ785_24715).
(3) 5-Amino-6-(5'-phosphoribosylamino)uracil <=> 5-Amino-6-(5'-phospho-D-ribitylamino)uracil. 5-Amino-6-(5'-phospho-D-ribitylamino)uracil + NADP+ <=> 5-Amino-6-(5'-phosphoribosylamino)uracil + NADPH + H+ (R03458, EC 1.1.1.193). Catalysed by diaminohydroxyphosphoribosylaminopyrimidine deaminase / 5-amino-6-(5-phosphoribosylamino)uracil reductase: ribD.
(4) 5-Amino-6-(5'-phospho-D-ribitylamino)uracil <=> 5-Amino-6-(1-D-ribitylamino)uracil. Reaction R07280. No gene is listed for this step.
(5) New starting compound: D-Ribulose 5-phosphate <=> L-3,4-Dihydroxybutan-2-one 4-phosphate. D-Ribulose 5-phosphate <=> L-3,4-Dihydroxybutan-2-one 4-phosphate + Formate (R07281, EC 4.1.99.12). Catalysed by 3,4-dihydroxy 2-butanone 4-phosphate synthase / GTP cyclohydrolase II: JZ785_24725.
(6) 5-Amino-6-(1-D-ribitylamino)uracil + L-3,4-Dihydroxybutan-2-one 4-phosphate <=> 6,7-Dimethyl-8-(D-ribityl)lumazine. 5-Amino-6-(1-D-ribitylamino)uracil + L-3,4-Dihydroxybutan-2-one 4-phosphate <=> 6,7-Dimethyl-8-(D-ribityl)lumazine + 2 H2O + Orthophosphate (R04457, EC 2.5.1.78). Catalysed by 6,7-dimethyl-8-ribityllumazine synthase: JZ785_24735.
(7) 6,7-Dimethyl-8-(D-ribityl)lumazine <=> Riboflavin. 2 6,7-Dimethyl-8-(D-ribityl)lumazine <=> Riboflavin + 5-Amino-6-(1-D-ribitylamino)uracil (R00066, EC 2.5.1.9). Catalysed by riboflavin synthase: JZ785_24720.
(8) Riboflavin <=> FMN. ATP + Riboflavin <=> ADP + FMN (R00549, EC 2.7.1.26). Catalysed by riboflavin kinase / FMN adenylyltransferase: JZ785_07965.
(9) FMN <=> FAD. ATP + FMN <=> Diphosphate + FAD (R00161, EC 2.7.7.2). Catalysed by riboflavin kinase / FMN adenylyltransferase: JZ785_07965.

## Deoxyribonucleotide biosynthesis, ADP/GDP/CDP/UDP => dATP/dGTP/dCTP/dUTP (module M00053, complete in this genome)
(1) ADP <=> dADP. dADP + Thioredoxin disulfide + H2O <=> Thioredoxin + ADP (R02017, EC 1.17.4.1). Catalysed by ribonucleoside-diphosphate reductase alpha chain: JZ785_04985, JZ785_13485; ribonucleoside-diphosphate reductase beta chain: JZ785_02260, JZ785_07345, JZ785_13480.
(2) dADP <=> dATP. ATP + dADP <=> ADP + dATP (R01137, EC 2.7.4.6). Catalysed by nucleoside-diphosphate kinase: ndk (JZ785_06185).
(3) New starting compound: GDP <=> dGDP. dGDP + Thioredoxin disulfide + H2O <=> GDP + Thioredoxin (R02019, EC 1.17.4.1). Catalysed by ribonucleoside-diphosphate reductase alpha chain: JZ785_04985, JZ785_13485; ribonucleoside-diphosphate reductase beta chain: JZ785_02260, JZ785_07345, JZ785_13480.
(4) dGDP <=> dGTP. ATP + dGDP <=> ADP + dGTP (R01857, EC 2.7.4.6). Catalysed by nucleoside-diphosphate kinase: ndk.
(5) New starting compound: CDP <=> dCDP. dCDP + Thioredoxin disulfide + H2O <=> Thioredoxin + CDP (R02024, EC 1.17.4.1). Catalysed by ribonucleoside-diphosphate reductase alpha chain: JZ785_04985, JZ785_13485; ribonucleoside-diphosphate reductase beta chain: JZ785_02260, JZ785_07345, JZ785_13480.
(6) dCDP <=> dCTP. ATP + dCDP <=> ADP + dCTP (R02326, EC 2.7.4.6). Catalysed by nucleoside-diphosphate kinase: ndk.
(7) New starting compound: UDP <=> dUDP. dUDP + Thioredoxin disulfide + H2O <=> Thioredoxin + UDP (R02018, EC 1.17.4.1). Catalysed by ribonucleoside-diphosphate reductase alpha chain: JZ785_04985, JZ785_13485; ribonucleoside-diphosphate reductase beta chain: JZ785_02260, JZ785_07345, JZ785_13480.
(8) dUDP <=> dUTP. ATP + dUDP <=> ADP + dUTP (R02331, EC 2.7.4.6). Catalysed by nucleoside-diphosphate kinase: ndk.

## Gluconeogenesis, oxaloacetate => fructose-6P (module M00003, complete in this genome)
(1) Oxaloacetate <=> Phosphoenolpyruvate. ATP + Oxaloacetate <=> ADP + Phosphoenolpyruvate + CO2 (R00341, EC 4.1.1.49). Catalysed by phosphoenolpyruvate carboxykinase (ATP): JZ785_21305.
(2) Phosphoenolpyruvate <=> 2-Phospho-D-glycerate. Reaction R00658 (eno), as in step 9 of module M00001.
(3) 2-Phospho-D-glycerate <=> 3-Phospho-D-glycerate. Reaction R01518 (JZ785_10465, JZ785_24485, JZ785_13860, JZ785_05465), as in step 8 of module M00001.
(4) 3-Phospho-D-glycerate <=> 3-Phospho-D-glyceroyl phosphate. Reaction R01512 (JZ785_13870), as in step 7 of module M00001.
(5) 3-Phospho-D-glyceroyl phosphate <=> D-Glyceraldehyde 3-phosphate. Reaction R01061 (gap), as in step 6 of module M00001.
(6) D-Glyceraldehyde 3-phosphate <=> Glycerone phosphate. Reaction R01015 (JZ785_13865), as in step 5 of module M00001.
(7) Glycerone phosphate + D-Glyceraldehyde 3-phosphate <=> D-Fructose 1,6-bisphosphate. Reaction R01068 (JZ785_02030, JZ785_20185, JZ785_10090, JZ785_12295), as in step 4 of module M00001.
(8) D-Fructose 1,6-bisphosphate <=> D-Fructose 6-phosphate. D-Fructose 1,6-bisphosphate + H2O <=> D-Fructose 6-phosphate + Orthophosphate (R00762, EC 3.1.3.11). Catalysed by fructose-1,6-bisphosphatase II: glpX (JZ785_19615).

## PreQ1 biosynthesis, GTP => 7-Aminomethyl-7-deazaguanine (module M00988, complete in this genome)
(1) GTP <=> Formamidopyrimidine nucleoside triphosphate. GTP + H2O <=> Formamidopyrimidine nucleoside triphosphate (R00428, EC 3.5.4.16). Catalysed by GTP cyclohydrolase IA: folE (JZ785_11980).
(2) Formamidopyrimidine nucleoside triphosphate <=> 2,5-Diaminopyrimidine nucleoside triphosphate. Formamidopyrimidine nucleoside triphosphate + H2O <=> 2,5-Diaminopyrimidine nucleoside triphosphate + Formate (R05046, EC 3.5.4.16). Catalysed by GTP cyclohydrolase IA: folE.
(3) 2,5-Diaminopyrimidine nucleoside triphosphate <=> 2,5-Diamino-6-(5'-triphosphoryl-3',4'-trihydroxy-2'-oxopentyl)-amino-4-oxopyrimidine (R05048, EC 3.5.4.16). Catalysed by GTP cyclohydrolase IA: folE.
(4) 2,5-Diamino-6-(5'-triphosphoryl-3',4'-trihydroxy-2'-oxopentyl)-amino-4-oxopyrimidine <=> 7,8-Dihydroneopterin 3'-triphosphate. 7,8-Dihydroneopterin 3'-triphosphate + H2O <=> 2,5-Diamino-6-(5'-triphosphoryl-3',4'-trihydroxy-2'-oxopentyl)-amino-4-oxopyrimidine (R04639, EC 3.5.4.16). Catalysed by GTP cyclohydrolase IA: folE.
(5) 7,8-Dihydroneopterin 3'-triphosphate <=> 6-Carboxy-5,6,7,8-tetrahydropterin. 7,8-Dihydroneopterin 3'-triphosphate + H2O <=> 6-Carboxy-5,6,7,8-tetrahydropterin + Acetaldehyde + Triphosphate (R09959, EC 4.1.2.50). Catalysed by 6-pyruvoyltetrahydropterin/6-carboxytetrahydropterin synthase: queD (JZ785_13030).
(6) 6-Carboxy-5,6,7,8-tetrahydropterin <=> 7-Carboxy-7-carbaguanine. 6-Carboxy-5,6,7,8-tetrahydropterin <=> 7-Carboxy-7-carbaguanine + Ammonia (R10002, EC 4.3.99.3). Catalysed by 7-carboxy-7-deazaguanine synthase: queE (JZ785_13025).
(7) 7-Carboxy-7-carbaguanine <=> 7-Cyano-7-carbaguanine. 2 ATP + Ammonia + 7-Carboxy-7-carbaguanine <=> 2 AMP + 2 Diphosphate + 7-Cyano-7-carbaguanine (R09978, EC 6.3.4.20). Catalysed by 7-cyano-7-deazaguanine synthase: queC (JZ785_18000).
(8) 7-Cyano-7-carbaguanine <=> 7-Aminomethyl-7-carbaguanine. 7-Aminomethyl-7-carbaguanine + 2 NADP+ <=> 7-Cyano-7-carbaguanine + 2 NADPH + 2 H+ (R07605, EC 1.7.1.13). Catalysed by 7-cyano-7-deazaguanine reductase: queF (JZ785_01060).

## UDP-MurNAc biosynthesis, Fru-6P => UDP-MurNAc (module M00995, complete in this genome)
(1) D-Fructose 6-phosphate <=> D-Glucosamine 6-phosphate. L-Glutamine + D-Fructose 6-phosphate <=> L-Glutamate + D-Glucosamine 6-phosphate (R00768, EC 2.6.1.16). Catalysed by glutamine---fructose-6-phosphate transaminase (isomerizing): glmS (JZ785_10075), glmS (JZ785_16440), JZ785_20220.
(2) D-Glucosamine 6-phosphate <=> alpha-D-Glucosamine 1-phosphate. alpha-D-Glucosamine 1-phosphate <=> D-Glucosamine 6-phosphate (R02060, EC 5.4.2.10). Catalysed by phosphoglucosamine mutase: JZ785_16445.
(3) alpha-D-Glucosamine 1-phosphate <=> N-Acetyl-alpha-D-glucosamine 1-phosphate. Acetyl-CoA + alpha-D-Glucosamine 1-phosphate <=> CoA + N-Acetyl-alpha-D-glucosamine 1-phosphate (R05332, EC 2.3.1.157). Catalysed by bifunctional UDP-N-acetylglucosamine pyrophosphorylase / glucosamine-1-phosphate N-acetyltransferase: glmU (JZ785_17025).
(4) N-Acetyl-alpha-D-glucosamine 1-phosphate <=> UDP-N-acetyl-alpha-D-glucosamine. UTP + N-Acetyl-alpha-D-glucosamine 1-phosphate <=> Diphosphate + UDP-N-acetyl-alpha-D-glucosamine (R00416, EC 2.7.7.23). Catalysed by bifunctional UDP-N-acetylglucosamine pyrophosphorylase / glucosamine-1-phosphate N-acetyltransferase: glmU.
(5) UDP-N-acetyl-alpha-D-glucosamine <=> UDP-N-acetyl-3-(1-carboxyvinyl)-D-glucosamine. Phosphoenolpyruvate + UDP-N-acetyl-alpha-D-glucosamine <=> UDP-N-acetyl-3-(1-carboxyvinyl)-D-glucosamine + Orthophosphate (R00660, EC 2.5.1.7). Catalysed by UDP-N-acetylglucosamine 1-carboxyvinyltransferase: murA (JZ785_08770), murA (JZ785_19850).
(6) UDP-N-acetyl-3-(1-carboxyvinyl)-D-glucosamine <=> UDP-N-acetylmuramate. UDP-N-acetylmuramate + NAD+ <=> UDP-N-acetyl-3-(1-carboxyvinyl)-D-glucosamine + NADH + H+ (R03191, EC 1.3.1.98). Catalysed by UDP-N-acetylmuramate dehydrogenase: murB (JZ785_23175). Alternatively: UDP-N-acetylmuramate + NADP+ <=> UDP-N-acetyl-3-(1-carboxyvinyl)-D-glucosamine + NADPH + H+ (R03192, EC 1.3.1.98). Catalysed by UDP-N-acetylmuramate dehydrogenase: murB.

## Tryptophan biosynthesis, chorismate => tryptophan (module M00023, complete in this genome)
(1) Chorismate <=> Anthranilate. Chorismate + Ammonia <=> Anthranilate + Pyruvate + H2O (R00985, EC 4.1.3.27). Catalysed by anthranilate synthase component I: JZ785_09085; anthranilate synthase component II: JZ785_09090. Alternatively: Chorismate + L-Glutamine <=> Anthranilate + Pyruvate + L-Glutamate (R00986, EC 4.1.3.27). Catalysed by anthranilate synthase component I: JZ785_09085; anthranilate synthase component II: JZ785_09090.
(2) Anthranilate <=> N-(5-Phospho-D-ribosyl)anthranilate. N-(5-Phospho-D-ribosyl)anthranilate + Diphosphate <=> Anthranilate + 5-Phospho-alpha-D-ribose 1-diphosphate (R01073, EC 2.4.2.18). Catalysed by anthranilate phosphoribosyltransferase: trpD (JZ785_06250).
(3) N-(5-Phospho-D-ribosyl)anthranilate <=> 1-(2-Carboxyphenylamino)-1-deoxy-D-ribulose 5-phosphate (R03509, EC 5.3.1.24). Catalysed by phosphoribosylanthranilate isomerase: JZ785_06260.
(4) 1-(2-Carboxyphenylamino)-1-deoxy-D-ribulose 5-phosphate <=> Indoleglycerol phosphate. 1-(2-Carboxyphenylamino)-1-deoxy-D-ribulose 5-phosphate <=> Indoleglycerol phosphate + CO2 + H2O (R03508, EC 4.1.1.48). Catalysed by indole-3-glycerol phosphate synthase: trpC (JZ785_06255).
(5) Indoleglycerol phosphate <=> L-Tryptophan. L-Serine + Indoleglycerol phosphate <=> L-Tryptophan + D-Glyceraldehyde 3-phosphate + H2O (R02722, EC 4.2.1.20). Catalysed by tryptophan synthase alpha chain: JZ785_06270; tryptophan synthase beta chain: trpB (JZ785_06265).

## Glyoxylate cycle (module M00012, complete in this genome)
(1) Acetyl-CoA + Oxaloacetate <=> Citrate. Reaction R00351 (JZ785_00070, JZ785_26200, JZ785_26855), as in step 1 of module M00009.
(2) Citrate <=> cis-Aconitate. Reaction R01325 (acnA), as in step 2 of module M00009.
(3) cis-Aconitate <=> Isocitrate. Reaction R01900 (acnA), as in step 2 of module M00009.
(4) Isocitrate <=> Glyoxylate. Isocitrate <=> Succinate + Glyoxylate (R00479, EC 4.1.3.1). Catalysed by isocitrate/methylisocitrate lyase: aceA (JZ785_14760).
(5) Acetyl-CoA + Glyoxylate <=> (S)-Malate. (S)-Malate + CoA <=> Acetyl-CoA + H2O + Glyoxylate (R00472, EC 2.3.3.9). Catalysed by malate synthase: aceB (JZ785_13100), aceB (JZ785_14755).
(6) (S)-Malate <=> Oxaloacetate. Reaction R00342 (mdh), as in step 10 of module M00009.

## Guanine ribonucleotide biosynthesis, IMP => GDP,GTP (module M00050, complete in this genome)
(1) IMP <=> Xanthosine 5'-phosphate. IMP + NAD+ + H2O <=> Xanthosine 5'-phosphate + NADH + H+ (R01130, EC 1.1.1.205). Catalysed by IMP dehydrogenase: guaB (JZ785_18480).
(2) Xanthosine 5'-phosphate <=> GMP. ATP + Xanthosine 5'-phosphate + Ammonia <=> AMP + Diphosphate + GMP (R01230, EC 6.3.5.2). Catalysed by GMP synthase (glutamine-hydrolysing): guaA (JZ785_23760). Alternatively: ATP + Xanthosine 5'-phosphate + L-Glutamine + H2O <=> AMP + Diphosphate + GMP + L-Glutamate (R01231, EC 6.3.5.2). Catalysed by GMP synthase (glutamine-hydrolysing): guaA.
(3) GMP <=> GDP. ATP + GMP <=> ADP + GDP (R00332, EC 2.7.4.8). Catalysed by guanylate kinase: gmk (JZ785_08600), JZ785_18780.
(4) GDP <=> GTP. ATP + GDP <=> ADP + GTP (R00330, EC 2.7.4.6). Catalysed by nucleoside-diphosphate kinase: ndk.

## Pyrimidine ribonucleotide biosynthesis, UMP => UDP/UTP,CDP/CTP (module M00052, complete in this genome)
(1) UMP <=> UDP. ATP + UMP <=> ADP + UDP (R00158, EC 2.7.4.22). Catalysed by uridylate kinase: JZ785_08055.
(2) UDP <=> UTP. ATP + UDP <=> ADP + UTP (R00156, EC 2.7.4.6). Catalysed by nucleoside-diphosphate kinase: ndk.
(3) UTP <=> CTP. ATP + UTP + Ammonia <=> ADP + Orthophosphate + CTP (R00571, EC 6.3.4.2). Catalysed by CTP synthase: JZ785_19570. Alternatively: ATP + UTP + L-Glutamine + H2O <=> ADP + Orthophosphate + CTP + L-Glutamate (R00573, EC 6.3.4.2). Catalysed by CTP synthase: JZ785_19570.
(4) CTP <=> CDP. ATP + CDP <=> ADP + CTP (R00570, EC 2.7.4.6). Catalysed by nucleoside-diphosphate kinase: ndk.

## Ectoine biosynthesis, aspartate => ectoine (module M00033, complete in this genome)
(1) L-Aspartate <=> 4-Phospho-L-aspartate. Reaction R00480 (dapG, JZ785_08970, JZ785_17550, JZ785_17990), as in step 1 of module M00525.
(2) 4-Phospho-L-aspartate <=> L-Aspartate 4-semialdehyde. Reaction R02291 (JZ785_07925), as in step 2 of module M00525.
(3) L-Aspartate 4-semialdehyde <=> L-2,4-Diaminobutanoate. L-Glutamate + L-Aspartate 4-semialdehyde <=> 2-Oxoglutarate + L-2,4-Diaminobutanoate (R06977, EC 2.6.1.76). Catalysed by diaminobutyrate-2-oxoglutarate transaminase: ectB (JZ785_17565).
(4) L-2,4-Diaminobutanoate <=> N(gamma)-Acetyldiaminobutyrate. L-2,4-Diaminobutanoate + Acetyl-CoA <=> N(gamma)-Acetyldiaminobutyrate + CoA (R06978, EC 2.3.1.178). Catalysed by L-2,4-diaminobutyric acid acetyltransferase: ectA (JZ785_17570).
(5) N(gamma)-Acetyldiaminobutyrate <=> Ectoine. N(gamma)-Acetyldiaminobutyrate <=> H2O + Ectoine (R06979, EC 4.2.1.108). Catalysed by L-ectoine synthase: JZ785_17560.

## NAD biosynthesis, aspartate => quinolinate => NAD (module M00115, complete in this genome)
(1) L-Aspartate <=> Iminoaspartate. L-Aspartate + Oxygen <=> Iminoaspartate + Hydrogen peroxide (R00481, EC 1.4.3.16). Catalysed by L-aspartate oxidase: JZ785_03310.
(2) Iminoaspartate <=> Quinolinate. Quinolinate + 2 H2O + Orthophosphate <=> Iminoaspartate + Glycerone phosphate (R04292, EC 2.5.1.72). Catalysed by quinolinate synthase: nadA (JZ785_03300).
(3) Quinolinate <=> Nicotinate D-ribonucleotide. Nicotinate D-ribonucleotide + Diphosphate + CO2 <=> Quinolinate + 5-Phospho-alpha-D-ribose 1-diphosphate (R03348, EC 2.4.2.19). Catalysed by nicotinate-nucleotide pyrophosphorylase (carboxylating): nadC (JZ785_03305).
(4) Nicotinate D-ribonucleotide <=> Deamino-NAD+. ATP + Nicotinate D-ribonucleotide <=> Diphosphate + Deamino-NAD+ (R03005, EC 2.7.7.18). Catalysed by nicotinate-nucleotide adenylyltransferase: nadD (JZ785_01355).
(5) Deamino-NAD+ <=> NAD+. ATP + Deamino-NAD+ + Ammonia <=> AMP + Diphosphate + NAD+ (R00189, EC 6.3.1.5). Catalysed by NAD+ synthase: nadE (JZ785_06615).

## Pantothenate biosynthesis, valine/L-aspartate => pantothenate (module M00119, complete in this genome)
(1) L-Valine <=> 3-Methyl-2-oxobutanoic acid. Reaction R01214 (ilvE, JZ785_24160), as in step 5 of module M00019.
(2) 3-Methyl-2-oxobutanoic acid <=> 2-Dehydropantoate. 5,10-Methylenetetrahydrofolate + 3-Methyl-2-oxobutanoic acid + H2O <=> Tetrahydrofolate + 2-Dehydropantoate (R01226, EC 2.1.2.11). Catalysed by 3-methyl-2-oxobutanoate hydroxymethyltransferase: panB (JZ785_23500).
(3) 2-Dehydropantoate <=> (R)-Pantoate. (R)-Pantoate + NADP+ <=> 2-Dehydropantoate + NADPH + H+ (R02472, EC 1.1.1.169). Catalysed by 2-dehydropantoate 2-reductase: JZ785_21660, JZ785_23410.
(4) New starting compound: L-Aspartate <=> beta-Alanine. L-Aspartate <=> beta-Alanine + CO2 (R00489, EC 4.1.1.11, 4.1.1.15). Catalysed by aspartate 1-decarboxylase: JZ785_01065, JZ785_17225; glutamate decarboxylase: JZ785_09440.
(5) (R)-Pantoate + beta-Alanine <=> Pantothenate. ATP + (R)-Pantoate + beta-Alanine <=> AMP + Diphosphate + Pantothenate (R02473, EC 6.3.2.1). Catalysed by pantoate--beta-alanine ligase: JZ785_23495.

## Coenzyme A biosynthesis, pantothenate => CoA (module M00120, complete in this genome)
(1) Pantothenate <=> D-4'-Phosphopantothenate. ATP + Pantothenate <=> ADP + D-4'-Phosphopantothenate (R03018, EC 2.7.1.33). Catalysed by type I pantothenate kinase: JZ785_24590; type III pantothenate kinase: JZ785_16895.
(2) D-4'-Phosphopantothenate <=> (R)-4'-Phosphopantothenoyl-L-cysteine. CTP + D-4'-Phosphopantothenate + L-Cysteine <=> CMP + Diphosphate + (R)-4'-Phosphopantothenoyl-L-cysteine (R04231, EC 6.3.2.5). Catalysed by phosphopantothenoylcysteine decarboxylase / phosphopantothenate---cysteine ligase: coaBC (JZ785_08590).
(3) (R)-4'-Phosphopantothenoyl-L-cysteine <=> Pantetheine 4'-phosphate. (R)-4'-Phosphopantothenoyl-L-cysteine <=> Pantetheine 4'-phosphate + CO2 (R03269, EC 4.1.1.36). Catalysed by phosphopantothenoylcysteine decarboxylase / phosphopantothenate---cysteine ligase: coaBC.
(4) Pantetheine 4'-phosphate <=> Dephospho-CoA. ATP + Pantetheine 4'-phosphate <=> Diphosphate + Dephospho-CoA (R03035, EC 2.7.7.3). Catalysed by pantetheine-phosphate adenylyltransferase: coaD (JZ785_08475).
(5) Dephospho-CoA <=> CoA. ATP + Dephospho-CoA <=> ADP + CoA (R00130, EC 2.7.1.24). Catalysed by dephospho-CoA kinase: JZ785_24990.

## Adenine ribonucleotide biosynthesis, IMP => ADP,ATP (module M00049, complete in this genome)
(1) IMP <=> N6-(1,2-Dicarboxyethyl)-AMP. GTP + IMP + L-Aspartate <=> GDP + Orthophosphate + N6-(1,2-Dicarboxyethyl)-AMP (R01135, EC 6.3.4.4). Catalysed by adenylosuccinate synthase: JZ785_26455.
(2) N6-(1,2-Dicarboxyethyl)-AMP <=> AMP. N6-(1,2-Dicarboxyethyl)-AMP <=> Fumarate + AMP (R01083, EC 4.3.2.2). Catalysed by adenylosuccinate lyase: purB (JZ785_23780).
(3) AMP <=> ADP. ATP + AMP <=> 2 ADP (R00127, EC 2.7.4.3). Catalysed by adenylate kinase: JZ785_16565.
(4) ADP <=> ATP. ATP + NDP <=> ADP + Nucleoside triphosphate (R00331, EC 2.7.4.6). Catalysed by nucleoside-diphosphate kinase: ndk.

## Polyamine biosynthesis, arginine => agmatine => putrescine => spermidine (module M00133, complete in this genome)
(1) L-Arginine <=> Agmatine. L-Arginine <=> Agmatine + CO2 (R00566, EC 4.1.1.19). Catalysed by arginine decarboxylase: JZ785_10760.
(2) Agmatine <=> Putrescine. Agmatine + H2O <=> Putrescine + Urea (R01157, EC 3.5.3.11). Catalysed by agmatinase: speB (JZ785_19330).
(3) New starting compound: S-Adenosyl-L-methionine <=> S-Adenosylmethioninamine. S-Adenosyl-L-methionine + H+ <=> S-Adenosylmethioninamine + CO2 (R00178, EC 4.1.1.50). Catalysed by S-adenosylmethionine decarboxylase: JZ785_26955.
(4) S-Adenosylmethioninamine + Putrescine <=> Spermidine. S-Adenosylmethioninamine + Putrescine <=> 5'-Methylthioadenosine + Spermidine (R01920, EC 2.5.1.16). Catalysed by spermidine synthase: speE (JZ785_19325).

## C1-unit interconversion, prokaryotes (module M00140, complete in this genome)
(1) Tetrahydrofolate <=> 5,10-Methylenetetrahydrofolate. 5,10-Methylenetetrahydrofolate + Glycine + H2O <=> Tetrahydrofolate + L-Serine (R00945, EC 2.1.2.1). Catalysed by glycine hydroxymethyltransferase: JZ785_19680.
(2) 5,10-Methylenetetrahydrofolate <=> 5,10-Methenyltetrahydrofolate. 5,10-Methylenetetrahydrofolate + NADP+ <=> 5,10-Methenyltetrahydrofolate + NADPH (R01220, EC 1.5.1.5). Catalysed by methylenetetrahydrofolate dehydrogenase (NADP+) / methenyltetrahydrofolate cyclohydrolase: JZ785_12475, JZ785_12915.
(3) 5,10-Methenyltetrahydrofolate <=> 10-Formyltetrahydrofolate. 5,10-Methenyltetrahydrofolate + H2O <=> 10-Formyltetrahydrofolate + H+ (R01655, EC 3.5.4.9). Catalysed by methylenetetrahydrofolate dehydrogenase (NADP+) / methenyltetrahydrofolate cyclohydrolase: JZ785_12475, JZ785_12915.
(4) 10-Formyltetrahydrofolate <=> Tetrahydrofolate. Tetrahydrofolate + Formate + ATP <=> ADP + Orthophosphate + 10-Formyltetrahydrofolate (R00943, EC 6.3.4.3). Catalysed by formate--tetrahydrofolate ligase: JZ785_17545.

## Formaldehyde assimilation, ribulose monophosphate pathway (module M00345, complete in this genome)
(1) D-Ribulose 5-phosphate + Formaldehyde <=> D-arabino-Hex-3-ulose 6-phosphate (R05338, EC 4.1.2.43). Catalysed by 3-hexulose-6-phosphate synthase: JZ785_20925.
(2) D-arabino-Hex-3-ulose 6-phosphate <=> D-Fructose 6-phosphate (R05339, EC 5.3.1.27). Catalysed by 6-phospho-3-hexuloisomerase: hxlB (JZ785_20930).
(3) D-Fructose 6-phosphate <=> D-Fructose 1,6-bisphosphate. Reaction R00756 (pfkA), as in step 3 of module M00001.
(4) D-Fructose 1,6-bisphosphate <=> D-Glyceraldehyde 3-phosphate. Reaction R01068 (JZ785_02030, JZ785_20185, JZ785_10090, JZ785_12295), as in step 4 of module M00001.

## Histidine degradation, histidine => N-formiminoglutamate => glutamate (module M00045, complete in this genome)
(1) L-Histidine <=> Urocanate. L-Histidine <=> Urocanate + Ammonia (R01168, EC 4.3.1.3). Catalysed by histidine ammonia-lyase: hutH (JZ785_23930).
(2) Urocanate <=> 4-Imidazolone-5-propanoate. 4-Imidazolone-5-propanoate <=> Urocanate + H2O (R02914, EC 4.2.1.49). Catalysed by urocanate hydratase: hutU (JZ785_23915).
(3) 4-Imidazolone-5-propanoate <=> N-Formimino-L-glutamate. 4-Imidazolone-5-propanoate + H2O <=> N-Formimino-L-glutamate (R02288, EC 3.5.2.7). Catalysed by imidazolonepropionase: JZ785_23920.
(4) N-Formimino-L-glutamate <=> N-Formyl-L-glutamate. Reaction R02286. No gene is listed for this step.
(5) N-Formyl-L-glutamate <=> L-Glutamate. Reaction R00525. No gene is listed for this step.
- Alternative to steps 4-5: N-Formimino-L-glutamate <=> L-Glutamate. N-Formimino-L-glutamate + H2O <=> L-Glutamate + Formamide (R02285, EC 3.5.3.8). Catalysed by formiminoglutamase: hutG (JZ785_23925).

## Assimilatory sulfate reduction, sulfate => H2S (module M00176, complete in this genome)
(1) Sulfate <=> Adenylyl sulfate. ATP + Sulfate <=> Diphosphate + Adenylyl sulfate (R00529, EC 2.7.7.4). Catalysed by sulfate adenylyltransferase: sat (JZ785_24315), sat (JZ785_25830), sat (JZ785_26095).
(2) Adenylyl sulfate <=> 3'-Phosphoadenylyl sulfate. ATP + Adenylyl sulfate <=> ADP + 3'-Phosphoadenylyl sulfate (R00509, EC 2.7.1.25). Catalysed by adenylylsulfate kinase: cysC (JZ785_24310), cysC (JZ785_25835).
(3) 3'-Phosphoadenylyl sulfate <=> Sulfite. Thioredoxin + 3'-Phosphoadenylyl sulfate <=> Thioredoxin disulfide + Sulfite + Adenosine 3',5'-bisphosphate (R02021, EC 1.8.4.8). Catalysed by phosphoadenosine phosphosulfate reductase: JZ785_26090.
(4) Sulfite <=> Hydrogen sulfide. Hydrogen sulfide + 6 Oxidized ferredoxin + 3 H2O <=> Sulfite + 6 Reduced ferredoxin + 6 H+ (R00859, EC 1.8.7.1). Catalysed by sulfite reductase (ferredoxin): JZ785_26100.

## Glycine cleavage system (module M00621, complete in this genome)
(1) Glycine + Lipoylprotein <=> [Protein]-S8-aminomethyldihydrolipoyllysine + CO2 (R03425, EC 1.4.4.2). Catalysed by glycine cleavage system P protein (glycine dehydrogenase) subunit 1: gcvPA (JZ785_05455); glycine cleavage system P protein (glycine dehydrogenase) subunit 2: gcvPB (JZ785_05460).
(2) [Protein]-S8-aminomethyldihydrolipoyllysine + Tetrahydrofolate <=> Dihydrolipoylprotein + 5,10-Methylenetetrahydrofolate + Ammonia (R04125, EC 2.1.2.10). Catalysed by glycine cleavage system T protein (aminomethyltransferase): gcvT (JZ785_05450).
(3) Dihydrolipoylprotein <=> Lipoylprotein. Dihydrolipoylprotein + NAD+ <=> Lipoylprotein + NADH + H+ (R03815, EC 1.8.1.4). Catalysed by dihydrolipoyl dehydrogenase: lpdA.
(4) From the substrate of step 2: Glycine + Tetrahydrofolate <=> Ammonia + 5,10-Methylenetetrahydrofolate. Glycine + Tetrahydrofolate + NAD+ <=> 5,10-Methylenetetrahydrofolate + Ammonia + CO2 + NADH + H+ (R01221, EC 1.4.1.27). Catalysed by glycine cleavage system P protein (glycine dehydrogenase) subunit 1: gcvPA; glycine cleavage system P protein (glycine dehydrogenase) subunit 2: gcvPB; dihydrolipoyl dehydrogenase: lpdA; glycine cleavage system T protein (aminomethyltransferase): gcvT; glycine cleavage system H protein: gcvH (JZ785_06150).

## Galactose degradation, Leloir pathway, galactose => alpha-D-glucose-1P (module M00632, complete in this genome)
(1) D-Galactose <=> alpha-D-Galactose (R10619, EC 5.1.3.3). Catalysed by aldose 1-epimerase: JZ785_20180, JZ785_22325.
(2) alpha-D-Galactose <=> alpha-D-Galactose 1-phosphate. ATP + alpha-D-Galactose <=> ADP + alpha-D-Galactose 1-phosphate (R01092, EC 2.7.1.6). Catalysed by galactokinase: JZ785_22315.
(3) alpha-D-Galactose 1-phosphate + UDP-glucose <=> UDP-alpha-D-galactose + D-Glucose 1-phosphate. UDP-glucose + alpha-D-Galactose 1-phosphate <=> D-Glucose 1-phosphate + UDP-alpha-D-galactose (R00955, EC 2.7.7.12). Catalysed by UDPglucose--hexose-1-phosphate uridylyltransferase: galT (JZ785_22310).
(4) UDP-alpha-D-galactose <=> UDP-glucose. UDP-glucose <=> UDP-alpha-D-galactose (R00291, EC 5.1.3.2). Catalysed by UDP-glucose 4-epimerase: JZ785_13450, JZ785_20320, galE (JZ785_22320), galE (JZ785_22515).

## Leucine biosynthesis, 2-oxoisovalerate => 2-oxoisocaproate (module M00432, complete in this genome)
(1) 3-Methyl-2-oxobutanoic acid + Acetyl-CoA <=> alpha-Isopropylmalate. alpha-Isopropylmalate + CoA <=> Acetyl-CoA + 3-Methyl-2-oxobutanoic acid + H2O (R01213, EC 2.3.3.13). Catalysed by 2-isopropylmalate synthase: JZ785_14210.
(2) alpha-Isopropylmalate => (2R,3S)-3-Isopropylmalate. alpha-Isopropylmalate <=> 2-Isopropylmaleate + H2O (R03968, EC 4.2.1.33). Catalysed by 3-isopropylmalate/(R)-2-methylmalate dehydratase large subunit: leuC (JZ785_14200); 3-isopropylmalate/(R)-2-methylmalate dehydratase small subunit: leuD (JZ785_14195). Then: (2R,3S)-3-Isopropylmalate <=> 2-Isopropylmaleate + H2O (R04001, EC 4.2.1.33). Catalysed by 3-isopropylmalate/(R)-2-methylmalate dehydratase large subunit: leuC; 3-isopropylmalate/(R)-2-methylmalate dehydratase small subunit: leuD.
(3) (2R,3S)-3-Isopropylmalate <=> 4-Methyl-2-oxopentanoate. (2R,3S)-3-Isopropylmalate + NAD+ <=> (2S)-2-Isopropyl-3-oxosuccinate + NADH + H+ (R04426, EC 1.1.1.85). Catalysed by 3-isopropylmalate dehydrogenase: leuB (JZ785_14205). Then: 4-Methyl-2-oxopentanoate + CO2 <=> (2S)-2-Isopropyl-3-oxosuccinate (R01652). Non-enzymatic.

## Fatty acid biosynthesis, initiation (module M00082, complete in this genome)
(1) Acetyl-CoA <=> Malonyl-CoA. ATP + Acetyl-CoA + HCO3- <=> ADP + Orthophosphate + Malonyl-CoA (R00742, EC 6.4.1.2). Catalysed by acetyl-CoA carboxylase, biotin carboxylase subunit: accC (JZ785_05525), JZ785_08850; acetyl-CoA carboxylase carboxyl transferase subunit alpha: JZ785_24925; acetyl-CoA carboxylase carboxyl transferase subunit beta: JZ785_24920; acetyl-CoA carboxylase biotin carboxyl carrier protein: accB (JZ785_05520), JZ785_08845.
